Nitrogen cycle - Rhodococcus sp. PBTS 1
KEGG pathway rhu01310
Organism: Rhodococcus sp. PBTS 1 (Prokaryotes > Bacteria > Actinomycetota > Rhodococcus)
Derived from the reference map by orthology, which does not show that the pathway is active here.
Class: Pathway map

## Assimilatory nitrate reduction, nitrate => ammonia (module M00531, partly present)
Step 1: Nitrate => Nitrite. Nitrite + Acceptor + H2O <=> Nitrate + Reduced acceptor (R00798, EC 1.7.99.-). Catalysed by assimilatory nitrate reductase electron transfer subunit: nasB (A3Q40_01978); assimilatory nitrate reductase catalytic subunit: nasC (A3Q40_01979).
Step 2: Nitrite => Ammonia. Ammonia + 3 NAD+ + 2 H2O <=> Nitrite + 3 NADH + 3 H+ (R00787, EC 1.7.1.15). Catalysed by nitrite reductase (NADH) large subunit: nasD (A3Q40_01977); nitrite reductase (NADH) small subunit: nirD (A3Q40_01976).
